A KEGG organism pathway
Organism: Metallosphaera sedula Ron 12/II (Prokaryotes > Archaea > Thermoproteota > Metallosphaera)
Derived from the reference map by orthology, which does not show that the pathway is active here.

[Reaction sequence 1]
1. D-Glucose 1-phosphate => dTDP-glucose. dTTP + D-Glucose 1-phosphate <=> Diphosphate + dTDP-glucose (R02328, EC 2.7.7.24). Catalysed by glucose-1-phosphate thymidylyltransferase: DFR88_08990, DFR88_10260; UDP-N-acetylglucosamine diphosphorylase / glucose-1-phosphate thymidylyltransferase / UDP-N-acetylgalactosamine diphosphorylase / glucosamine-1-phosphate N-acetyltransferase / galactosamine-1-phosphate N-acetyltransferase: DFR88_06325.
2. dTDP-glucose => dTDP-4-oxo-6-deoxy-D-glucose. dTDP-glucose <=> dTDP-4-oxo-6-deoxy-D-glucose + H2O (R06513, EC 4.2.1.46). Catalysed by dTDP-glucose 4,6-dehydratase: rfbB (DFR88_08955).
3. dTDP-4-oxo-6-deoxy-D-glucose <=> dTDP-4-dehydro-beta-L-rhamnose (R06514, EC 5.1.3.13). Catalysed by dTDP-4-dehydrorhamnose 3,5-epimerase: rfbC (DFR88_08950).
4. dTDP-4-dehydro-beta-L-rhamnose => dTDP-L-rhamnose. dTDP-L-rhamnose + NADP+ <=> dTDP-4-dehydro-beta-L-rhamnose + NADPH + H+ (R02777, EC 1.1.1.133). Catalysed by dTDP-4-dehydrorhamnose reductase: rfbD (DFR88_00080), DFR88_02900.

Name of this pathway: Polyketide sugar unit biosynthesis - Metallosphaera sedula Ron 12/II
KEGG pathway mpru00523
Class: Metabolism > Metabolism of terpenoids and polyketides

[Modules complete in this genome]
* dTDP-L-Rha biosynthesis, Glc-1P => dTDP-L-Rha (M00793)
